Heme synthesis in Salmonella enterica subsp enterica serovar Enteritidis str 648901 39 2
Subsystem of AGORA2 Salmonella enterica subsp enterica serovar Enteritidis str 648901 39 2, a genome-scale metabolic model of Salmonella enterica subsp enterica serovar Enteritidis str 648901 39 2, version 2.01. It holds 9 reactions and 11 genes.

- Fe2+ + Protoporphyrin -> 2 H+ + Protoheme in the cytosol. Ferrochelatase, Cytosol, encoded by SEEE1616_RS31815. MetaNetX MNXR70157.
- Farnesyl diphosphate + H2O + Protoheme -> Heme O + Diphosphate in the cytosol. Heme O synthase (EC 2.5.1.-), encoded by SEEE1616_RS32040. MetaNetX MNXR83103.
- L-Glutamate 1-semialdehyde <-> 5-Amino-4-oxopentanoate in the cytosol. glutamate-1-semialdehyde aminotransferase (EC 5.4.3.8), encoded by SEEE1616_RS35150. MetaNetX MNXR2422.
- 2 5-Amino-4-oxopentanoate -> 2 H2O + H+ + Porphobilinogen in the cytosol. Porphobilinogen Synthase (EC 4.2.1.24), encoded by SEEE1616_RS32375. Rhea 24067; KEGG R00036; MetaNetX MNXR103095.
- H2O + 4 Porphobilinogen -> Hydroxymethylbilane + 4 Ammonium in the cytosol. Hydroxymethylbilane Synthase (EC 2.5.1.61, 4.3.1.8), encoded by SEEE1616_RS34135. Rhea 13188; KEGG R00084; MetaNetX MNXR100658.
- Hydroxymethylbilane -> H2O + Uroporphyrinogen III in the cytosol. Uroporphyrinogen-Iii Synthase (EC 4.2.1.75), encoded by (WP_000025494.1 or SEEE1616_RS34140) or (SEEE1616_RS32385 or WP_001272703.1). KEGG R03165; MetaNetX MNXR105139.
- 4 H+ + Uroporphyrinogen III -> 4 CO2 + Coproporphyrinogen III in the cytosol. Uroporphyrinogen Decarboxylase (Uroporphyrinogen Iii) (EC 4.1.1.37), encoded by SEEE1616_RS31550. KEGG R03197; MetaNetX MNXR105140.
- Coproporphyrinogen III + 2 H+ + O2 -> 2 CO2 + 2 H2O + Protoporphyrinogen IX in the cytosol. Coproporphyrinogen Oxidase (O2 Required) (EC 1.3.3.3), encoded by SEEE1616_RS47145. Rhea 18260; KEGG R03220; MetaNetX MNXR96880.
- UroporphyrinogenI + 4 H+ -> 4 CO2 + Coproporphyrinogen I in the cytosol. uroporphyrinogen decarboxylase (uroporphyrinogen I) (EC 4.1.1.37), encoded by SEEE1616_RS31550. MetaNetX MNXR5289.